Recon4_OVCA (SysBioChalmers/EnzymeConstrained_humanModels): Cysteine and methionine metabolism
Organism: Homo sapiens
33 reactions and 42 genes.

1. HMR_3877, EC 3.3.1.1
   H2O + SAH -> adenosine + homocysteine  (cytosol)
   Genes: AHCY or AHCYL2 or AHCYL1

2. HMR_3879, EC 4.2.1.22
   homocysteine + serine -> H2O + L-cystathionine  (cytosol)
   Genes: CBS

3. HMR_3881, EC 4.4.1.1
   H2O + L-cystathionine -> 2-oxobutyrate + cysteine + NH3  (cytosol)
   Genes: CTH

4. HMR_3912, EC 2.6.1.1, 2.6.1.3
   AKG + cysteine <-> glutamate + mercaptopyruvate  (cytosol)
   Genes: GOT1 or GOT2

5. HMR_5391, EC 2.6.1.5
   4-methylthio-2-oxobutanoic acid + glutamate -> AKG + methionine  (cytosol)
   Genes: TAT

6. HMR_8066, EC 2.6.1.1, 2.6.1.3
   3-sulfopyruvate + glutamate <-> AKG + L-cysteate  (cytosol)
   Genes: GOT1 or GOT2

7. HMR_3875, EC 2.5.1.6
   ATP + H2O + methionine -> Pi + PPi + SAM  (cytosol)
   Genes: MAT2B or MAT1A or MAT2A

8. HMR_3919, EC 3.5.1.14
   H2O + N-acetylmethionine <-> acetate + methionine  (cytosol)
   Genes: ABHD14A-ACY1 or ACY1

9. HMR_5390, EC 1.4.3.2
   H2O + methionine + O2 -> 4-methylthio-2-oxobutanoic acid + H2O2 + NH3  (cytosol)
   Genes: IL4I1

10. HMR_3928, EC 2.8.1.2
   mercaptopyruvate + sulfite -> H2S2O3 + pyruvate  (cytosol)
   Genes: MPST or TST

11. 3-Mercaptopyruvate:Cyanide Sulfurtransferase, EC 2.8.1.2
   mercaptopyruvate + sulfite -> pyruvate + thiosulfate  (cytosol)
   Genes: MPST or TST

12. HMR_6518, EC 2.8.1.2
   hydrogen-cyanide + mercaptopyruvate -> pyruvate + thiocyanate  (cytosol)
   Genes: MPST or TST

13. HMR_6519, EC 1.1.1.27
   3-mercaptolactate + NAD+ <-> H+ + mercaptopyruvate + NADH  (cytosol)
   Genes: LDHB or UEVLD or LDHC or LDHAL6A or LDHAL6B

14. HMR_3995, EC 1.8.1.9
   cystine + H+ + NADPH <-> 2 cysteine + NADP+  (cytosol)
   Genes: ATG9B or TXNRD2 or TXNRD3 or TXNRD1

15. HMR_4302, EC 4.4.1.1, 4.4.1.8
   cysteine + H2O -> H2S + NH3 + pyruvate  (cytosol)
   Genes: CTH

16. HMR_4323, EC 4.2.1.22
   H2S + serine -> cysteine + H2O  (cytosol)
   Genes: CBS

17. HMR_3917, EC 2.1.1.13
   5-methyl-THF + homocysteine -> methionine + THF  (cytosol)
   Genes: MTR

18. HMR_3920, EC 3.1.1.2
   H2O + homocysteine-thiolactone <-> homocysteine  (cytosol)
   Genes: PON1 or PON3 or PON2

19. HMR_4072, EC 2.1.1.37
   DNA + SAM -> DNA-5-methylcytosine + H+ + SAH  (cytosol)
   Genes: DNMT3B or TRDMT1 or DNMT3A or DNMT1

20. HMR_5385, EC 5.3.1.23
   methylthioribose-1p -> S-methyl-5-thio-D-ribulose-1-phosphate  (cytosol)
   Genes: MRI1

21. HMR_5386, EC 4.2.1.109
   S-methyl-5-thio-D-ribulose-1-phosphate -> 2,3-diketo-5-methylthiopentyl-1-phosphate + H2O  (cytosol)
   Genes: APIP

22. 5- (Methylthio)-2, 3-Dioxopentyl-Phosphate Phosphohydrolase (Isomerizing), EC 3.1.3.77
   2,3-diketo-5-methylthiopentyl-1-phosphate + H2O -> 1,2-dihydroxy-5-(methylthio)pent-1-en-3-one + Pi  (cytosol)
   Genes: ENOPH1

23. HMR_5388, EC 1.13.11.53
   1,2-dihydroxy-5-(methylthio)pent-1-en-3-one + O2 -> 3-(methylthio)propionic acid + CO + formate  (cytosol)
   Genes: ADI1

24. 1, 2-Dihydroxy-5- (Methylthio)Pent-1-En-3-One:Oxygen Oxidoreductase (Formate-Forming), EC 1.13.11.54
   1,2-dihydroxy-5-(methylthio)pent-1-en-3-one + O2 -> 4-methylthio-2-oxobutanoic acid + formate  (cytosol)
   Genes: ADI1

25. HMR_5418, EC 2.3.1.1
   CoA + N-acetylmethionine <-> acetyl-CoA + methionine  (mitochondria)
   Genes: NAGS

26. HMR_5419, EC 2.3.1.1
   CoA + N-acetyl-L-cysteine <-> acetyl-CoA + cysteine  (mitochondria)
   Genes: NAGS

27. HMR_6520, EC 2.8.1.1
   hydrogen-cyanide + thiosulfate <-> sulfite + thiocyanate  (mitochondria)
   Genes: MPST or TST

28. HMR_4189, EC 1.8.3.1
   H2O + O2 + sulfite -> H2O2 + sulfate  (mitochondria)
   Genes: SUOX

29. HMR_8062
   dehydroalanine + H+ + NADPH + PAPS -> L-cysteate + NADP+ + PAP  (cytosol)

30. HMR_8068, EC 1.1.1.37
   (S)-3-sulfolactate + NAD+ <-> 3-sulfopyruvate + H+ + NADH  (cytosol)
   Genes: MDH1 or MDH1B

31. HMR_8069, EC 1.1.1.37
   (S)-3-sulfolactate + NAD+ <-> 3-sulfopyruvate + H+ + NADH  (mitochondria)
   Genes: MDH2

32. HMR_8067, EC 2.6.1.1, 2.6.1.3
   3-sulfopyruvate + glutamate <-> AKG + L-cysteate  (mitochondria)
   Genes: GOT2

33. HMR_8641, EC 2.1.1.37
   DNA + SAM -> DNA-5-methylcytosine + H+ + SAH  (nucleus)
   Genes: DNMT3B or TRDMT1 or DNMT3A or DNMT1